Path2Models BMID000000140680: Butirosin and neomycin biosynthesis
Organism: Porphyromonas gingivalis (strain TDC60)
1 reaction and 1 gene.
The model assigns no subsystems; reactions are grouped by the KEGG pathway of their KEGG reaction, so a group may be only a fragment of its pathway. Arrows are two-way because the pipeline did not curate directions.

- H(+) + beta-D-glucose 6-phosphate(2-) + ADP ⇌ ATP + D-glucopyranose in the intracellular. ATP:D-glucose 6-phosphotransferase (EC 2.7.1.1, 2.7.1.2), encoded by PGTDC60_0564.